lane122s000524_shovill (franciscozorrilla/soil_auxo): Lysine metabolism
Organism: an organism or community that the file does not name
5 reactions and 2 genes.
The model file names no subsystems; reactions are grouped by the subsystem or pathway that their identifiers have in BiGG, VMH, KEGG or MetaCyc, so a group may be only a fragment of its pathway.

reaction | equation | compartment | EC | gene rule | PMID
Cadaverine aminotranferase | 1,5-Diaminopentane + 2-Oxoglutarate => L-Glutamate + H2O + H+ + Piperideine | cytosol | - | - | -
5-aminopentanoate:2-oxoglutarate aminotransferase | 5-Aminopentanoate + 2-Oxoglutarate <=> L-Glutamate + 5-Oxopentanoate | cytosol | 2.6.1.48 | - | -
Glutarate-semialdehyde:NAD+ oxidoreductase | H2O + Nicotinamide adenine dinucleotide + 5-Oxopentanoate <=> Glutarate + 2 H+ + Nicotinamide adenine dinucleotide - reduced | cytosol | 1.2.1.20 | contig00010_39 | -
Glutaryl-CoA synthetase | ATP + Coenzyme A + Glutarate => ADP + Glutaryl-CoA mitochondria + Phosphate | cytosol | 6.2.1.6 | - | -
Piperideine dehydrogenase | 2 H2O + Nicotinamide adenine dinucleotide + Piperideine => 5-Aminopentanoate + H+ + Nicotinamide adenine dinucleotide - reduced | cytosol | 1.5.1 | contig00001_879 | -

Genes: contig00010_39, contig00001_879